Organism: Bos taurus
Category: Metabolic

Summary:
A triglyceride (TG, triacylglycerol, TAG, or triacylglyceride) is an ester derived from glycerol and three fatty acids. Triglycerides are the main constituents of body fat in humans and other animals, as well as vegetable fat. They are also present in the blood to enable the bidirectional transference of adipose fat and blood glucose from the liver, and are a major component of human skin oils (Wikipedia). De novo biosynthesis of triglycerides is also known as the phosphatidic acid pathway, and it is mainly associated with the liver and adipose tissue. All membrane-localized enzymes are coloured dark green in the image. First, dihydroxyacetone phosphate (or glycerone phosphate) from glycolysis is used by the cytosolic enzyme glycerol-3-phosphate dehydrogenase [NAD(+)] to synthesize sn-glycerol 3-phosphate. Second, the mitochondrial outer membrane enzyme glycerol-3-phosphate acyltransferase esterifies an acyl-group to the sn-1 position of sn-glycerol 3-phosphate to form 1-acyl-sn-glycerol 3-phosphate (lysophosphatidic acid or LPA). The next three steps are localized to the endoplasmic reticulum membrane. The enzyme 1-acyl-sn-glycerol-3-phosphate acyltransferase converts LPA into phosphatidic acid (1,2-diacyl-sn-glycerol 3-phosphate) by esterifying an acyl-group to the sn-2 position of the glycerol backbone. Next, magnesium-dependent phosphatidate phosphatase catalyzes the conversion of phosphatidic acid into diacylglycerol. Last, the enzyme diacylglycerol O-acyltransferase synthesizes triacylglycerol from diacylglycerol and a fatty acyl-CoA.

Reactions and transport:
1. NADH + Dihydroxyacetone phosphate + Hydrogen Ion => NAD + Glycerol 3-phosphate; catalyst: Glycerol-3-phosphate dehydrogenase [NAD(+)], cytoplasmic (GPD1)
2. Dihomo-gamma-Linolenoyl-CoA + Glycerol 3-phosphate => Coenzyme A + LPA(20:3(8Z,11Z,14Z)/0:0); catalyst: Dihydroxyacetone phosphate acyltransferase (GNPAT)
3. Transport: LPA(20:3(8Z,11Z,14Z)/0:0) [Mitochondrial Outer Membrane] => LPA(20:3(8Z,11Z,14Z)/0:0) [Endoplasmic Reticulum Membrane]
4. Dihomo-gamma-Linolenoyl-CoA + LPA(20:3(8Z,11Z,14Z)/0:0) => Coenzyme A + PA(20:3(8Z,11Z,14Z)/20:3(8Z,11Z,14Z)); catalyst: 1-acyl-sn-glycerol-3-phosphate acyltransferase alpha (AGPAT1)
5. Water + PA(20:3(8Z,11Z,14Z)/20:3(8Z,11Z,14Z)) => DG(20:3(8Z,11Z,14Z)/20:3(8Z,11Z,14Z)/0:0) + Phosphate; catalyst: Lipin 1 (LPIN1)
6. DG(20:3(8Z,11Z,14Z)/20:3(8Z,11Z,14Z)/0:0) + Docosadienoyl-CoA => Coenzyme A + TG(20:3(8Z,11Z,14Z)/20:3(8Z,11Z,14Z)/22:2(13Z,16Z)); catalyst: Diacylglycerol O-acyltransferase 1 (DGAT1)

Linked pathways:
Glycolysis via Dihydroxyacetone phosphate

Proteins:
Glycerol-3-phosphate dehydrogenase [NAD(+)], cytoplasmic (GPD1, Q5EA88); Dihydroxyacetone phosphate acyltransferase (GNPAT, A4IF87); Lipin 1 (LPIN1, E1BPE8); Diacylglycerol O-acyltransferase 1 (DGAT1, Q8MK44); 1-acyl-sn-glycerol-3-phosphate acyltransferase alpha (AGPAT1, Q95JH2)

Metabolites:
Coenzyme A; DG(20:3(8Z,11Z,14Z)/20:3(8Z,11Z,14Z)/0:0); Dihomo-gamma-Linolenoyl-CoA; Dihydroxyacetone phosphate; Docosadienoyl-CoA; Glycerol 3-phosphate; Hydrogen Ion; LPA(20:3(8Z,11Z,14Z)/0:0); NAD; NADH; PA(20:3(8Z,11Z,14Z)/20:3(8Z,11Z,14Z)); Phosphate; TG(20:3(8Z,11Z,14Z)/20:3(8Z,11Z,14Z)/22:2(13Z,16Z)); Water

Pathway: De Novo Triacylglycerol Biosynthesis TG(20:3(8Z,11Z,14Z)/20:3(8Z,11Z,14Z)/22:2(13Z,16Z)) (SMP0076702, PW077718)